Cucumis_sativus_SEED_model (dengxiao01/model_contorl): 2-oxoglutarate decarboxylation to succinyl-CoA
Organism: Cucumis sativus
3 reactions and 5 genes.
The model file names no subsystems; reactions are grouped by the subsystem or pathway that their identifiers have in BiGG, VMH, KEGG or MetaCyc, so a group may be only a fragment of its pathway.

1. alpha ketoglutarate dehydrogenase m0, EC 1.2.4.2
   CO2 + Oxo-glutarate-dehydro-suc-DH-lipoyl => 2-Oxoglutarate + 2 H+ + Oxo-glutarate-dehydrogenase-lipoyl  (mitochondria_0)
   Genes: Cucsa.002630.1 or Cucsa.165420.1

2. RXN-7716, EC 1.8.1.4
   NAD + Oxo-glutarate-dehydrogenase-DH-lipoyl <=> NADH + H+ + Oxo-glutarate-dehydrogenase-lipoyl  (mitochondria_0)
   Genes: Cucsa.252370.1 or Cucsa.135160.1

3. dihydrolipoyllysine residue succinyltransferase m0, EC 2.3.1.61
   CoA + Oxo-glutarate-dehydro-suc-DH-lipoyl => H+ + Succinyl-CoA + Oxo-glutarate-dehydrogenase-DH-lipoyl  (mitochondria_0)
   Genes: Cucsa.007330.1

Genes: Cucsa.002630.1, Cucsa.165420.1, Cucsa.252370.1, Cucsa.135160.1, Cucsa.007330.1